One subsystem of SRR9205717.asm1 (Gibbons-Lab/2021_microbiome_course_data), a genome-scale metabolic model of an organism or community that the file does not name: 29 reactions and 20 genes.
The model file names no subsystems; reactions are grouped by the subsystem or pathway that their identifiers have in BiGG, VMH, KEGG or MetaCyc, so a group may be only a fragment of its pathway.

- N2-Acetyl-L-ornithine + H2O -> Acetate + Ornithine in the cytosol. Acetylornithine deacetylase (EC 3.5.1.14, 3.5.1.16), encoded by k141_65_175.
- Carbamoyl phosphate + Ornithine <-> L-Citrulline + H+ + Phosphate in the cytosol. Ornithine carbamoyltransferase (EC 2.1.3.3), encoded by k141_65_360.
- L-Aspartate + ATP + L-Citrulline -> AMP + N(omega)-(L-Arginino)succinate + H+ + Diphosphate in the cytosol. Argininosuccinate synthase (EC 6.3.4.5), encoded by k141_65_378 or k141_65_412.
- N(omega)-(L-Arginino)succinate <-> L-Arginine + Fumarate in the cytosol. Argininosuccinate lyase (EC 4.3.2.1), encoded by k141_65_378.
- L-Arginine + H+ -> Agmatine + CO2 in the cytosol. Arginine decarboxylase (EC 4.1.1.19), encoded by k141_65_57.
- L-Arginine + Pyruvate <-> 2-Oxoarginine + L-Alanine in the cytosol. L Arginine pyruvate transaminase (EC 2.6.1.84), encoded by k141_72_6.
- 2-Oxoglutarate + Ornithine <-> L-Glutamate 5-semialdehyde + L-Glutamate in the cytosol. Ornithine transaminase (EC 2.6.1.13), encoded by k141_65_410.
- L-Glutamate 5-semialdehyde -> 1-Pyrroline-5-carboxylate + H2O + H+ in the cytosol. L-glutamate 5-semialdehyde dehydratase (spontaneous), spontaneous (no gene).
- 1-Pyrroline-5-carboxylate + 2 H+ + NADPH -> NADP+ + L-Proline in the cytosol. Pyrroline-5-carboxylate reductase (EC 1.5.1.2), encoded by k141_8_25.
- 1-Pyrroline-5-carboxylate + 2 H+ + NADH -> NAD+ + L-Proline in the cytosol. Pyrroline-5-carboxylate reductase(nadh) (EC 1.5.1.2, 1.5.99.8), encoded by k141_65_409 or k141_8_25.
- Acetyl-CoA + L-Glutamate -> N-Acetyl-L-glutamate + CoA + H+ in the cytosol. N-acetylglutamate synthase (EC 2.3.1.1), encoded by k141_61_152.
- N-Acetyl-L-glutamate + ATP -> N-Acetyl-L-glutamyl 5-phosphate + ADP in the cytosol. Acetylglutamate kinase (EC 2.7.2.8), encoded by k141_65_58.
- N-Acetyl-L-glutamate 5-semialdehyde + NADP+ + Phosphate <-> N-Acetyl-L-glutamyl 5-phosphate + H+ + NADPH in the cytosol. N-acetyl-g-glutamyl-phosphate reductase (EC 1.2.1.38), encoded by k141_65_411.
- N2-Acetyl-L-ornithine + 2-Oxoglutarate <-> N-Acetyl-L-glutamate 5-semialdehyde + L-Glutamate in the cytosol. Acetylornithine transaminase (EC 2.6.1.11), encoded by k141_65_410.
- N-Acetyl-L-glutamate 5-semialdehyde + H2O -> Acetate + L-Glutamate 5-semialdehyde in the cytosol. N-acetylornithine deacetylase, encoded by k141_65_175.
- ATP + L-Glutamate -> ADP + L-Glutamate 5-phosphate in the cytosol. Glutamate 5-kinase (EC 2.7.2.11), encoded by k141_65_361 or k141_65_364.
- L-Glutamate 5-phosphate + H+ + NADPH -> L-Glutamate 5-semialdehyde + NADP+ + Phosphate in the cytosol. Glutamate-5-semialdehyde dehydrogenase (EC 1.2.1.41), encoded by k141_65_361.
- L-Glutamate 5-phosphate + H+ + NADH -> L-Glutamate 5-semialdehyde + NAD+ + Phosphate in the cytosol. Glutamate 5 semialdehyde dehydrogenase (EC 1.2.1.41), encoded by k141_65_361.
- H2O + L-Prolinylglycine -> Glycine + L-Proline in the cytosol. Aminopeptidase (pro-gly), encoded by k141_130_117 or k141_95_209.
- L-Arginine + H+ -> Agmatine + CO2 in the periplasm. Arginine decarboxylase (EC 4.1.1.19), encoded by k141_65_57.
- 2 ATP + L-Glutamine + H2O + Bicarbonate -> 2 ADP + Carbamoyl phosphate + L-Glutamate + 2 H+ + Phosphate in the cytosol. Carbamoyl-phosphate synthase (glutamine-hydrolysing) (EC 6.3.5.5), encoded by k141_98_113 or k141_98_114 or (k141_95_35 and k141_98_113) or (k141_98_113 and k141_98_114).
- L 1 Pyrroline 3 hydroxy 5 carboxylate + 2 H+ + NADPH <-> Trans 4 Hydroxy L proline + NADP+ in the cytosol. L hydroxyproline reductase  NADP (EC 1.5.1.12, 1.5.1.2), no gene assigned.
- 5-Methylthio-D-ribose + ATP -> 5-Methylthio-5-deoxy-D-ribose 1-phosphate + ADP + H+ in the cytosol. 5-methylthioribose kinase (EC 2.7.1.100), no gene assigned.
- 5-Methylthio-5-deoxy-D-ribose 1-phosphate <-> 5-Methylthio-5-deoxy-D-ribulose 1-phosphate in the cytosol. 5-methylthioribose-1-phosphate isomerase (EC 5.3.1.23), no gene assigned.
- 5-Methylthio-5-deoxy-D-ribulose 1-phosphate -> 2,3-diketo-5-methylthio-1-phosphopentane + H2O in the cytosol. 5-Methylthio-5-deoxy-D-ribulose 1-phosphate dehydratase (EC 4.2.1.109), no gene assigned.
- L 1 Pyrroline 3 hydroxy 5 carboxylate + 2 H2O + NAD+ -> L erythro 4 Hydroxyglutamate + H+ + NADH in the cytosol. L-1-pyrroline-3-hydroxy-5-carboxylate dehydrogenase (EC 1.2.1.88, 1.5.1.12), no gene assigned.
- 2-Oxoglutarate + L erythro 4 Hydroxyglutamate -> 4 Hydroxy 2 oxoglutarate + L-Glutamate in the cytosol. L erythro 4 Hydroxyglutamate2 oxoglutarate aminotransferase (EC 2.6.1.23), encoded by k141_61_155 or k141_72_6.
- L 1 Pyrroline 3 hydroxy 5 carboxylate + NADH + 2 H+ -> Trans 4 Hydroxy L proline + NAD+ in the cytosol. PY5CCR, encoded by k141_8_25.
- L 1 Pyrroline 3 hydroxy 5 carboxylate + NADPH + 2 H+ -> Trans 4 Hydroxy L proline + NADP+ in the cytosol. PY5CCR2, encoded by k141_8_25.

Genes: k141_65_58, k141_61_152, k141_65_175, k141_65_410, k141_65_411, k141_130_117, k141_95_209, k141_65_57, k141_65_378, k141_65_412, k141_72_6, k141_98_113, k141_98_114, k141_95_35, k141_61_155, k141_65_361, k141_65_364, k141_65_360, k141_8_25, k141_65_409

Subsystem: Arginine and proline metabolism